Oxidative Phosphorylation in Paenibacillus polymyxa SC2
Subsystem of KBase model GCF_000164985.3, a genome-scale metabolic model of Paenibacillus polymyxa SC2. It holds 11 reactions and 28 genes.
The model file names no subsystems; reactions are grouped by the subsystem or pathway that their identifiers have in BiGG, VMH, KEGG or MetaCyc, so a group may be only a fragment of its pathway.

- 2 H+ [cytosol] + H2 [cytosol] + Ubiquinone-8 [cytosol] -> 2 H+ [extracellular space] + Ubiquinol-8 [cytosol]. hydrogenase (ubiquinone-8: 2 protons) (EC 1.18.99.1), encoded by PPSC2_RS47330 and PPSC2_RS50075 and PPSC2_RS50295.
- FADH2 + Ubiquinone-8 -> FAD + H+ + Ubiquinol-8 in the cytosol. succinate dehyrdogenase, encoded by (PPSC2_RS49030 and PPSC2_RS49035) or PPSC2_RS49040.
- NADH + H+ + 2-Demethylmenaquinone 8 -> NAD + 2-Demethylmenaquinol 8 in the cytosol. quinone reductase (EC 1.6.5.2, 1.6.5.3), encoded by PPSC2_RS49105 and PPSC2_RS52965 and PPSC2_RS49200 and PPSC2_RS52200.
- L-Lactate + Ubiquinone-8 -> Pyruvate + Ubiquinol-8 in the cytosol. lactate oxidation (EC 1.1.2.3), encoded by PPSC2_RS31210 and PPSC2_RS41940.
- Formate [cytosol] + 3 H+ [cytosol] + Ubiquinone-8 [cytosol] -> CO2 [cytosol] + 2 H+ [extracellular space] + Ubiquinol-8 [cytosol]. formate dehydrogenase (quinone-8: 2 protons) (EC 1.2.2.1), encoded by PPSC2_RS42955.
- 2 H+ [cytosol] + Nitrate [cytosol] + Ubiquinol-8 [cytosol] -> H2O [cytosol] + 2 H+ [extracellular space] + Nitrite [cytosol] + Ubiquinone-8 [cytosol]. Nitrate reductase (Ubiquinol-8) (EC 1.7.99.4), encoded by PPSC2_RS44465 or (PPSC2_RS46710 and PPSC2_RS46725 and PPSC2_RS46715 and PPSC2_RS46720).
- 2 H+ [cytosol] + Nitrate [cytosol] + Menaquinol 8 [cytosol] <-> H2O [cytosol] + 2 H+ [extracellular space] + Nitrite [cytosol] + Menaquinone 8 [cytosol]. Nitrate reductase (Menaquinol-8), encoded by (PPSC2_RS32180 and PPSC2_RS44450 and PPSC2_RS44470) or PPSC2_RS44465 or (PPSC2_RS46710 and PPSC2_RS46725 and PPSC2_RS46715 and PPSC2_RS46720).
- NADH + H+ + Menaquinone 8 -> NAD + Menaquinol 8 in the cytosol. NADH dehydrogenase (menaquinone-8 & 0 protons) (EC 1.6.5.3), encoded by PPSC2_RS49105 and PPSC2_RS49200 and PPSC2_RS52200 and PPSC2_RS52965.
- 0.5 O2 [cytosol] + 2 H+ [cytosol] + Menaquinol 8 [cytosol] -> H2O [cytosol] + 2 H+ [extracellular space] + Menaquinone 8 [cytosol]. cytochrome oxidase bd (menaquinol-8: 2 protons), encoded by PPSC2_RS50240 or (PPSC2_RS50075 and PPSC2_RS50295) or PPSC2_RS50230 or (PPSC2_RS50070 and PPSC2_RS50290) or PPSC2_RS49040 or PPSC2_RS50225 or PPSC2_RS50235.
- Glycerol-3-phosphate + Menaquinone 8 -> Glycerone-phosphate + Menaquinol 8 in the cytosol. glycerol-3-phosphate dehydrogenase (menaquinone-8) (EC 1.1.99.5), encoded by PPSC2_RS52755.
- L-Lactate + Menaquinone 8 -> Pyruvate + Menaquinol 8 in the cytosol. L-Lactate dehydrogenase (menaquinone) (EC 1.1.2.3), encoded by PPSC2_RS31210 and PPSC2_RS41940.